Cardiolipin Biosynthesis CL(16:0/16:1(9Z)/18:0/22:0) (PW012558)

Organism: Saccharomyces cerevisiae S288C
Source: YMDB

Proteins:
Probable 1-acyl-sn-glycerol-3-phosphate acyltransferase (SLC1, YDL052C, P33333); Glycerol-3-phosphate O-acyltransferase 1 (GPT1, YBL011W, P32784); Glycerol-3-phosphate O-acyltransferase 2 (GPT2, YKR067W, P36148); Lysophospholipid acyltransferase (ALE1, YOR175C, Q08548); CDP-diacylglycerol--glycerol-3-phosphate 3-phosphatidyltransferase (PGS1, YCL004W, P25578); Phosphatidate cytidylyltransferase (CDS1, YBR029C, P38221); Cardiolipin synthase (CRD1, YDL142C, Q07560); Lipase 5 (TGL5, YOR081C, Q12043); Lipase 4 (TGL4, YKR089C, P36165); Phosphatidylglycerophosphatase GEP4, mitochondrial (GEP4, YHR100C, P38812); Taz1p (N1NWI7); Cld1p (N1P9W4); Mitochondrial distribution and morphology protein 35 (MDM35, YKL053C-A, O60200); Mitochondrial distribution and morphology protein 10 (MDM10, YAL010C, P18409); Maintenance of mitochondrial morphology protein 1 (MMM1, YLL006W, P41800); Mitochondrial distribution and morphology protein 34 (MDM34, YGL219C, P53083); Phosphatidate cytidylyltransferase, mitochondrial (TAM41, YGR046W, P53230); Protein UPS1, mitochondrial (UPS1, YLR193C, Q05776); Lysophosphatidic acid:oleoyl-CoA acyltransferase 1 (LOA1, YPR139C, Q06508); Mitochondrial distribution and morphology protein 12 (MDM12, YOL009C, Q92328)

Metabolites:
Coenzyme A; Glycerol 3-phosphate; Pyrophosphate; LPA(16:0/0:0); Cytidine triphosphate; Palmityl-CoA; Dihydroxyacetone phosphate; Cytidine monophosphate; NADPH; NADP; hexadec-2-enoyl-CoA; palmitoyl-CoA; hydron; water; phosphate; PA(16:0/16:1(9Z)); PG(16:0/16:1(9Z)); CL(16:0/16:1(9Z)/18:0/22:0); 1-MLCL(0:0/16:0/16:0/16:0); 2-MLCL(16:0/16:0/16:0/0:0); CDP-DG(16:0/16:1(9Z)); CDP-DG(18:0/22:0); PGP(16:0/16:1(9Z)); Glycerone phosphate

Reactions of these enzymes among the pathway's metabolites:
1. PA(16:0/16:1(9Z)) + Hydrogen Ion + Cytidine triphosphate => Pyrophosphate + CDP-DG(16:0/16:1(9Z)); enzyme: Phosphatidate cytidylyltransferase (CDS1), Phosphatidate cytidylyltransferase, mitochondrial (TAM41)
2. CDP-DG(16:0/16:1(9Z)) + Glycerol 3-phosphate => PGP(16:0/16:1(9Z)) + Hydrogen Ion + Cytidine monophosphate; enzyme: CDP-diacylglycerol--glycerol-3-phosphate 3-phosphatidyltransferase (PGS1)
3. PGP(16:0/16:1(9Z)) + Water => Phosphate + PG(16:0/16:1(9Z)); enzyme: Phosphatidylglycerophosphatase GEP4, mitochondrial (GEP4)
4. PG(16:0/16:1(9Z)) + CDP-DG(18:0/22:0) => Cytidine monophosphate + Hydrogen Ion + CL(16:0/16:1(9Z)/18:0/22:0); enzyme: Cardiolipin synthase (CRD1)
5. CL(16:0/16:1(9Z)/18:0/22:0) => 1-MLCL(0:0/16:0/16:0/16:0); enzyme: Cld1p (N1P9W4)
6. 2-MLCL(16:0/16:0/16:0/0:0) => CL(16:0/16:1(9Z)/18:0/22:0); enzyme: Taz1p (N1NWI7)